Pyrimidine synthesis in Cutibacterium acnes HL046PA2
Subsystem of AGORA2 Cutibacterium acnes HL046PA2, a genome-scale metabolic model of Cutibacterium acnes HL046PA2, version 2.01. It holds 10 reactions and 12 genes.

reaction | equation | compartment | EC | gene rule | PMID
Carbamoyl-Phosphate Synthase (Glutamine-Hydrolysing) | 2 ATP + L-glutamine + H2O + Bicarbonate → 2 ADP + Carbamoyl phosphate + L-glutamate + 2 H+ + phosphate | cytosol | 6.3.5.5 | 765095.3.1112_4.peg or 765095.3.1113_1.peg | -
aspartate carbamoyltransferase | L-aspartate + Carbamoyl phosphate → N-Carbamoyl-L-aspartate + H+ + phosphate | cytosol | 2.1.3.2 | 765095.3.1110_5.peg | -
Dihydroorotase | (S)-dihydroorotate + H2O ⇌ N-Carbamoyl-L-aspartate + H+ | cytosol | 3.5.2.3 | 765095.3.1111_6.peg | -
CTP Synthase (Glutamine) | ATP + L-glutamine + H2O + UTP → ADP + CTP + L-glutamate + 2 H+ + phosphate | cytosol | 6.3.4.2 | 765095.3.429_19.peg | -
Orotidine-5-phosphate pyrophosphate phosphoribosyltransferase | Orotate + 5-Phospho-alpha-D-ribose 1-diphosphate → Orotidine 5-phosphate + Diphosphate | cytosol | 2.4.2.10 | 765095.3.1117_13.peg | -
Orotidine-5-Phosphate Decarboxylase | H+ + Orotidine 5-phosphate → CO2 + UMP | cytosol | 4.1.1.23 | 765095.3.1116_14.peg | -
Uridine Kinase (ATP:Uridine) | ATP + Uridine → ADP + H+ + UMP | cytosol | 2.7.1.213, 2.7.1.48 | WP_002515978.1 | -
uridine kinase (GTP:Uridine) | GTP + Uridine → GDP + H+ + UMP | cytosol | 2.7.1.48 | WP_002515978.1 | -
uridine kinase (ITP:Uridine) | ITP(3-) + Uridine → H+ + IDP(3-) + UMP | cytosol | 2.7.1.48 | WP_002515978.1 | -
yUMP synthetase | alpha-D-Ribose 5-phosphate + uracil ⇌ H2O + Pseudouridine 5-phosphate | cytosol | 4.2.1.70 | (HMPREF9593_RS10865 and HMPREF9593_RS03295) or (HMPREF9593_RS09325 and unknown gene and HMPREF9593_RS07135 and unknown genes | -